One subsystem of AGORA2 Campylobacter coli LMG 23341, a genome-scale metabolic model of Campylobacter coli LMG 23341, version 2.01: 138 reactions and 36 genes.

1. S-adenosylhomocysteine nucleosidase, EC 3.2.2.9
   S-Adenosyl-L-homocysteine + H2O => Adenine + S-Ribosyl-L-homocysteine  (cytosol)

2. 14-methyl-hexa-decanoyl-ACP[acyl-carrier-protein] transferase, EC 2.3.1.180
   14-methyl-hexa-decanoyl-ACP + CoA <=> acyl carrier protein + fa12coa,Anteiso-C17:0 CoA Anteisoheptadecanoyl-CoA  (cytosol)
   Genes: WP_002832109.1 or CCO77_RS00935

3. 2-methylbutanoyl-CoA[acyl-carrier-protein] transferase, EC 2.3.1.180
   2-methylbutanoyl-CoA(4-) + acyl carrier protein <=> 2-methylbutanoyl-ACP,2-methylbutyryl-ACP + CoA  (cytosol)
   Genes: WP_002832109.1 or CCO77_RS00935

4. 12-methyl-tetra-decanoyl-ACP[acyl-carrier-protein] transferase, EC 2.3.1.180
   12-methyl-tetra-decanoyl-ACP + CoA <=> acyl carrier protein + fa4coa,Anteiso-C15:0 CoA Anteisopentadecanoyl-CoA  (cytosol)
   Genes: WP_002832109.1 or CCO77_RS00935

5. 2-methylpropionyl-CoA[acyl-carrier-protein] transferase, EC 2.3.1.180
   acyl carrier protein + isobutyryl-CoA(4-) <=> 2-methylpropionyl-ACP,isobutyryl-ACP + CoA  (cytosol)
   Genes: WP_002832109.1 or CCO77_RS00935

6. 14-methyl-pentadecanoyl-ACP[acyl-carrier-protein] transferase, EC 2.3.1.180
   14-methyl-pentadecanoyl-ACP + CoA <=> acyl carrier protein + fa6coa,Iso-C16:0 CoA Isohexadecanoyl-CoA  (cytosol)
   Genes: WP_002832109.1 or CCO77_RS00935

7. 15-methyl-hexa-decanoyl-ACP[acyl-carrier-protein] transferase, EC 2.3.1.180
   15-methyl-hexa-decanoyl-ACP + CoA <=> acyl carrier protein + fa11coa, Iso-C17:0 CoA Isoheptadecanoyl-CoA  (cytosol)
   Genes: WP_002832109.1 or CCO77_RS00935

8. 13-methyl-tetra-decanoyl-ACP[acyl-carrier-protein] transferase, EC 2.3.1.180
   13-methyl-tetra-decanoyl-ACP + CoA <=> acyl carrier protein + fa3coa,Iso-C15:0 CoA Isopentadecanoyl-CoA  (cytosol)
   Genes: WP_002832109.1 or CCO77_RS00935

9. 12-methyl-tridecanoyl-ACP[acyl-carrier-protein] transferase, EC 2.3.1.180
   12-methyl-tridecanoyl-ACP + CoA <=> acyl carrier protein + fa1coa,Iso-C14:0 CoA Isotetradecanoyl-CoA  (cytosol)
   Genes: CCO77_RS00935 or WP_002832109.1

10. 3-methylbutanoyl-CoA[acyl-carrier-protein] transferase, EC 2.3.1.180
   acyl carrier protein + Isovaleryl-CoA <=> 3-methylbutanoyl-ACP,isovaleryl-ACP + CoA  (cytosol)
   Genes: WP_002832109.1 or CCO77_RS00935

11. Malonyl CoAacyl carrier protein S malonyltransferase
   acyl carrier protein + Malonyl-CoA => CoA + Malonyl-[acyl-carrier protein]  (cytosol)
   Genes: CCO77_RS00935 or WP_002832109.1

12. hexadecanoyl-ACP[acyl-carrier-protein] transferase, EC 2.3.1.180
   CoA + Palmitoyl-ACP (n-C16:0ACP) <=> acyl carrier protein + Palmitoyl-CoA (n-C16:0CoA)  (cytosol)
   Genes: CCO77_RS00935 or WP_002832109.1

13. stearyl-ACP[acyl-carrier-protein] transferase, EC 2.3.1.180
   CoA + Octadecanoyl-ACP (n-C18:0ACP) <=> acyl carrier protein + Stearoyl-CoA (n-C18:0CoA)  (cytosol)
   Genes: WP_002832109.1 or CCO77_RS00935

14. tetradecanoyl-ACP[acyl-carrier-protein] transferase, EC 2.3.1.180
   CoA + Myristoyl-ACP (n-C14:0ACP) <=> acyl carrier protein + Tetradecanoyl-CoA (n-C14:0CoA)  (cytosol)
   Genes: WP_002832109.1 or CCO77_RS00935

15. myristoyl-1-acylglycerol-3-phosphate O-acyltransferase, EC 2.3.1.51
   1-tetradecanoyl-sn-glycerol 3-phosphate + Tetradecanoyl-CoA (n-C14:0CoA) => CoA + 1,2-ditetradecanoyl-sn-glycerol 3-phosphate  (cytosol)
   Genes: CCO77_RS02305 or FOC43_RS04850 [WP_002776060.1]

16. CDP-diacylglycerol synthetase (n-C14:0), EC 2.7.7.41
   CTP + H+ + 1,2-ditetradecanoyl-sn-glycerol 3-phosphate => CDP-1,2-ditetradecanoylglycerol + Diphosphate  (cytosol)
   Genes: CCO77_RS06010 or WP_002780542.1

17. Phosphatidylglycerol synthase (n-C14:0), EC 2.7.8.5
   CDP-1,2-ditetradecanoylglycerol + Glycerol 3-phosphate => CMP + H+ + Phosphatidylglycerophosphate (ditetradecanoyl, n-C14:0)  (cytosol)
   Genes: CCO77_RS06435 or pgsA [WP_002777068.1]

18. phosphatidylglycerol phosphate phosphatase (n-C14:0), EC 3.1.3.27
   H2O + Phosphatidylglycerophosphate (ditetradecanoyl, n-C14:0) => Phosphatidylglycerol (ditetradecanoyl, n-C14:0) + phosphate  (cytosol)
   Genes: CCO77_RS07840 or WP_002793430.1

19. Phosphatidylserine syntase (n-C14:0), EC 2.7.8.8
   CDP-1,2-ditetradecanoylglycerol + L-serine => CMP + H+ + phosphatidylserine (ditetradecanoyl, n-C14:0)  (cytosol)
   Genes: pssA [WP_002777189.1] or CCO77_RS03885

20. Phosphatidylserine decarboxylase (n-C14:0), EC 4.1.1.65
   H+ + phosphatidylserine (ditetradecanoyl, n-C14:0) => CO2 + phosphatidylethanolamine (ditetradecanoyl, n-C14:0)  (cytosol)
   Genes: WP_002831969.1 or FOC43_RS02045 [WP_002780656.1] or CCO77_RS01675

21. stearoyl-1-acylglycerol-3-phosphate O-acyltransferase, EC 2.3.1.51
   1-octadecanoyl-sn-glycerol 3-phosphate + Stearoyl-CoA (n-C18:0CoA) => CoA + 1,2-dioctadecanoyl-sn-glycerol 3-phosphate  (cytosol)
   Genes: CCO77_RS02305 or FOC43_RS04850 [WP_002776060.1]

22. CDP-diacylglycerol synthetase (n-C18:0), EC 2.7.7.41
   CTP + H+ + 1,2-dioctadecanoyl-sn-glycerol 3-phosphate => CDP-1,2-dioctadecanoylglycerol + Diphosphate  (cytosol)
   Genes: CCO77_RS06010 or WP_002780542.1

23. Phosphatidylglycerol synthase (n-C18:0), EC 2.7.8.5
   CDP-1,2-dioctadecanoylglycerol + Glycerol 3-phosphate => CMP + H+ + Phosphatidylglycerophosphate (dioctadecanoyl, n-C18:0)  (cytosol)
   Genes: CCO77_RS06435 or pgsA [WP_002777068.1]

24. phosphatidylglycerol phosphate phosphatase (n-C18:0), EC 3.1.3.27
   H2O + Phosphatidylglycerophosphate (dioctadecanoyl, n-C18:0) => Phosphatidylglycerol (dioctadecanoyl, n-C18:0) + phosphate  (cytosol)
   Genes: CCO77_RS07840 or WP_002793430.1

25. stearoyl-cardiolipin synthase, EC 2.7.8.-
   2 Phosphatidylglycerol (dioctadecanoyl, n-C18:0) <=> cardiolipin (tetraoctadecanoyl, n-C18:0) + Glycerol  (cytosol)

26. anteisoheptadecanoyl-cardiolipin synthase, EC 2.7.8.-
   2 Phosphatidylglycerol (14-methyl-hexadecanoyl, anteiso-C17) <=> cardiolipin (14-methyl-hexadecanoyl, anteiso-C17) + Glycerol  (cytosol)

27. isoheptadecanoyl-cardiolipin synthase, EC 2.7.8.-
   2 Phosphatidylglycerol (15-methyl-hexadecanoyl, iso-C17) <=> cardiolipin (15-methyl-hexadecanoyl, iso-C17) + Glycerol  (cytosol)

28. Phosphatidylserine syntase (n-C18:0), EC 2.7.8.8
   CDP-1,2-dioctadecanoylglycerol + L-serine => CMP + H+ + phosphatidylserine (dioctadecanoyl, n-C18:0)  (cytosol)
   Genes: pssA [WP_002777189.1] or CCO77_RS03885

29. Phosphatidylserine decarboxylase (n-C18:0), EC 4.1.1.65
   H+ + phosphatidylserine (dioctadecanoyl, n-C18:0) => CO2 + phosphatidylethanolamine (dioctadecanoyl, n-C18:0)  (cytosol)
   Genes: FOC43_RS02045 [WP_002780656.1] or WP_002831969.1 or CCO77_RS01675

30. palmitoyl-1-acylglycerol-3-phosphate O-acyltransferase, EC 2.3.1.51
   1-hexadecanoyl-sn-glycerol 3-phosphate + Palmitoyl-CoA (n-C16:0CoA) => CoA + 1,2-dihexadecanoyl-sn-glycerol 3-phosphate  (cytosol)
   Genes: FOC43_RS04850 [WP_002776060.1] or CCO77_RS02305

31. CDP-diacylglycerol synthetase (n-C16:0), EC 2.7.7.41
   CTP + H+ + 1,2-dihexadecanoyl-sn-glycerol 3-phosphate => CDP-1,2-dihexadecanoylglycerol + Diphosphate  (cytosol)
   Genes: CCO77_RS06010 or WP_002780542.1

32. Phosphatidylglycerol synthase (n-C16:0), EC 2.7.8.5
   CDP-1,2-dihexadecanoylglycerol + Glycerol 3-phosphate => CMP + H+ + Phosphatidylglycerophosphate (dihexadecanoyl, n-C16:0)  (cytosol)
   Genes: pgsA [WP_002777068.1] or CCO77_RS06435

33. phosphatidylglycerol phosphate phosphatase (n-C16:0), EC 3.1.3.27
   H2O + Phosphatidylglycerophosphate (dihexadecanoyl, n-C16:0) => Phosphatidylglycerol (dihexadecanoyl, n-C16:0) + phosphate  (cytosol)
   Genes: CCO77_RS07840 or WP_002793430.1

34. Phosphatidylserine syntase (n-C16:0), EC 2.7.8.8
   CDP-1,2-dihexadecanoylglycerol + L-serine => CMP + H+ + phosphatidylserine (dihexadecanoyl, n-C16:0)  (cytosol)
   Genes: CCO77_RS03885 or pssA [WP_002777189.1]

35. Phosphatidylserine decarboxylase (n-C16:0), EC 4.1.1.65
   H+ + phosphatidylserine (dihexadecanoyl, n-C16:0) => CO2 + phosphatidylethanolamine (dihexadecanoyl, n-C16:0)  (cytosol)
   Genes: WP_002831969.1 or FOC43_RS02045 [WP_002780656.1] or CCO77_RS01675

36. isotetradecanoyl-1-acylglycerol-3-phosphate O-acyltransferase, EC 2.3.1.51
   1-isotetradecanoyl-sn-glycerol 3-phosphate (12-methyl-tridecanoyl, iso-C14) + fa1coa,Iso-C14:0 CoA Isotetradecanoyl-CoA => CoA + H+ + 1,2-diisotetradecanoyl-sn-glycerol 3-phosphate (12-methyl-tridecanoyl, iso-C14)  (cytosol)
   Genes: FOC43_RS04850 [WP_002776060.1] or CCO77_RS02305

37. isotetradecanoyl-phosphatidate cytidylyltransferase, EC 2.7.7.41
   CTP + H+ + 1,2-diisotetradecanoyl-sn-glycerol 3-phosphate (12-methyl-tridecanoyl, iso-C14) => CDP-1,2-diisotetradecanoylglycerol (12-methyl-tridecanoyl, iso-C14) + Diphosphate  (cytosol)
   Genes: WP_002780542.1 or CCO77_RS06010

38. isotetradecanoyl-CDPdiacylglycerolsn-glycerol-3-phosphate 3-phosphatidyltransferase, EC 2.7.8.5
   CDP-1,2-diisotetradecanoylglycerol (12-methyl-tridecanoyl, iso-C14) + Glycerol 3-phosphate => CMP + H+ + Phosphatidylglycerophosphate (12-methyltridecanoyl, iso-C14)  (cytosol)
   Genes: CCO77_RS06435 or pgsA [WP_002777068.1]

39. isotetradecanoyl-Phosphatidylglycerophosphate phosphohydrolase, EC 3.1.3.27
   H2O + Phosphatidylglycerophosphate (12-methyltridecanoyl, iso-C14) => Phosphatidylglycerol (12-methyltridecanoyl, iso-C14) + phosphate  (cytosol)
   Genes: CCO77_RS07840 or WP_002793430.1

40. isotetradecanoyl-CDPdiacylglycerol-serine O-phosphatidyltransferase, EC 2.7.8.8
   CDP-1,2-diisotetradecanoylglycerol (12-methyl-tridecanoyl, iso-C14) + L-serine => CMP + H+ + Phosphatidylserine (12-methyl-tridecanoyl, iso-C14)  (cytosol)
   Genes: pssA [WP_002777189.1] or CCO77_RS03885

41. isotetradecanoyl-phosphatidylserine decarboxylase, EC 4.1.1.65
   H+ + Phosphatidylserine (12-methyl-tridecanoyl, iso-C14) => CO2 + Phosphatidylethanolamine (12-methyl-tridecanoyl, iso-C14)  (cytosol)
   Genes: FOC43_RS02045 [WP_002780656.1] or WP_002831969.1 or CCO77_RS01675

42. isotetradecanoyl-glycerol-3-phosphate O-acyltransferase, EC 2.3.1.15
   Glycerol 3-phosphate + H+ + fa1coa,Iso-C14:0 CoA Isotetradecanoyl-CoA => 1-isotetradecanoyl-sn-glycerol 3-phosphate (12-methyl-tridecanoyl, iso-C14) + CoA  (cytosol)
   Genes: plsY [WP_002778250.1] or (CCO77_RS07265 and CCO77_RS07405)

43. isopentadecanoyl-1-acylglycerol-3-phosphate O-acyltransferase, EC 2.3.1.51
   1-isopentadecanoyl-sn-glycerol 3-phosphate (13-methyl-tetradecanoyl, iso-C15) + fa3coa,Iso-C15:0 CoA Isopentadecanoyl-CoA => CoA + H+ + 1,2-diisopentadecanoyl-sn-glycerol 3-phosphate (13-methyl-tetradecanoyl, iso-C15)  (cytosol)
   Genes: FOC43_RS04850 [WP_002776060.1] or CCO77_RS02305

44. isopentadecanoyl-phosphatidate cytidylyltransferase, EC 2.7.7.41
   CTP + H+ + 1,2-diisopentadecanoyl-sn-glycerol 3-phosphate (13-methyl-tetradecanoyl, iso-C15) => CDP-1,2-diisopentadecanoylglycerol (13-methyl-tetradecanoyl, iso-C15) + Diphosphate  (cytosol)
   Genes: WP_002780542.1 or CCO77_RS06010

45. isopentadecanoyl-CDPdiacylglycerolsn-glycerol-3-phosphate 3-phosphatidyltransferase, EC 2.7.8.5
   CDP-1,2-diisopentadecanoylglycerol (13-methyl-tetradecanoyl, iso-C15) + Glycerol 3-phosphate => CMP + H+ + Phosphatidylglycerophosphate (13-methyltetradecanoyl, iso-C15)  (cytosol)
   Genes: CCO77_RS06435 or pgsA [WP_002777068.1]

46. isopentadecanoyl-Phosphatidylglycerophosphate phosphohydrolase, EC 3.1.3.27
   H2O + Phosphatidylglycerophosphate (13-methyltetradecanoyl, iso-C15) => Phosphatidylglycerol (13-methyltetradecanoyl, iso-C15) + phosphate  (cytosol)
   Genes: WP_002793430.1 or CCO77_RS07840

47. isopentadecanoyl-CDPdiacylglycerol-serine O-phosphatidyltransferase, EC 2.7.8.8
   CDP-1,2-diisopentadecanoylglycerol (13-methyl-tetradecanoyl, iso-C15) + L-serine => CMP + H+ + Phosphatidylserine (13-methyl-tetradecanoyl, iso-C15)  (cytosol)
   Genes: CCO77_RS03885 or pssA [WP_002777189.1]

48. isopentadecanoyl-phosphatidylserine decarboxylase, EC 4.1.1.65
   H+ + Phosphatidylserine (13-methyl-tetradecanoyl, iso-C15) => CO2 + Phosphatidylethanolamine (13-methyl-tetradecanoyl, iso-C15)  (cytosol)
   Genes: CCO77_RS01675 or WP_002831969.1 or FOC43_RS02045 [WP_002780656.1]

49. isopentadecanoyl-glycerol-3-phosphate O-acyltransferase, EC 2.3.1.15
   Glycerol 3-phosphate + H+ + fa3coa,Iso-C15:0 CoA Isopentadecanoyl-CoA => 1-isopentadecanoyl-sn-glycerol 3-phosphate (13-methyl-tetradecanoyl, iso-C15) + CoA  (cytosol)
   Genes: plsY [WP_002778250.1] or (CCO77_RS07405 and CCO77_RS07265)

50. isoheptadecanoyl-1-acylglycerol-3-phosphate O-acyltransferase, EC 2.3.1.51
   1-isoheptadecanoyl-sn-glycerol 3-phosphate (15-methyl-hexadecanoyl, iso-C17) + fa11coa, Iso-C17:0 CoA Isoheptadecanoyl-CoA => CoA + 1,2-diisoheptadecanoyl-sn-glycerol 3-phosphate (15-methyl-hexadecanoyl, iso-C17)  (cytosol)
   Genes: FOC43_RS04850 [WP_002776060.1] or CCO77_RS02305

51. isoheptadecanoyl-phosphatidate cytidylyltransferase, EC 2.7.7.41
   CTP + H+ + 1,2-diisoheptadecanoyl-sn-glycerol 3-phosphate (15-methyl-hexadecanoyl, iso-C17) => CDP-1,2-diisoheptadecanoylglycerol (15-methyl-hexadecanoyl, iso-C17) + Diphosphate  (cytosol)
   Genes: CCO77_RS06010 or WP_002780542.1

52. isoheptadecanoyl-CDPdiacylglycerolsn-glycerol-3-phosphate 3-phosphatidyltransferase, EC 2.7.8.5
   CDP-1,2-diisoheptadecanoylglycerol (15-methyl-hexadecanoyl, iso-C17) + Glycerol 3-phosphate => CMP + H+ + Phosphatidylglycerophosphate (15-methyl-hexadecanoyl, iso-C17)  (cytosol)
   Genes: CCO77_RS06435 or pgsA [WP_002777068.1]

53. isoheptadecanoyl-Phosphatidylglycerophosphate phosphohydrolase, EC 3.1.3.27
   H2O + Phosphatidylglycerophosphate (15-methyl-hexadecanoyl, iso-C17) => Phosphatidylglycerol (15-methyl-hexadecanoyl, iso-C17) + phosphate  (cytosol)
   Genes: CCO77_RS07840 or WP_002793430.1

54. isoheptadecanoyl-CDPdiacylglycerol-serine O-phosphatidyltransferase, EC 2.7.8.8
   CDP-1,2-diisoheptadecanoylglycerol (15-methyl-hexadecanoyl, iso-C17) + L-serine => CMP + H+ + Phosphatidylserine (15-methyl-hexadecanoyl, iso-C17)  (cytosol)
   Genes: pssA [WP_002777189.1] or CCO77_RS03885

55. isoheptadecanoyl-phosphatidylserine decarboxylase, EC 4.1.1.65
   H+ + Phosphatidylserine (15-methyl-hexadecanoyl, iso-C17) => CO2 + Phosphatidylethanolamine (15-methyl-hexadecanoyl, iso-C17)  (cytosol)
   Genes: CCO77_RS01675 or FOC43_RS02045 [WP_002780656.1] or WP_002831969.1

56. isoheptadecanoyl-glycerol-3-phosphate O-acyltransferase, EC 2.3.1.15
   Glycerol 3-phosphate + fa11coa, Iso-C17:0 CoA Isoheptadecanoyl-CoA => 1-isoheptadecanoyl-sn-glycerol 3-phosphate (15-methyl-hexadecanoyl, iso-C17) + CoA  (cytosol)
   Genes: plsY [WP_002778250.1] or (CCO77_RS07265 and CCO77_RS07405)

57. isohexadecanoyl-1-acylglycerol-3-phosphate O-acyltransferase, EC 2.3.1.51
   1-isohexadecanoyl-sn-glycerol 3-phosphate (14-methyl-pentadecanoyl, iso-C16) + fa6coa,Iso-C16:0 CoA Isohexadecanoyl-CoA => CoA + H+ + 1,2-diisohexadecanoyl-sn-glycerol 3-phosphate (14-methyl-pentadecanoyl, iso-C16)  (cytosol)
   Genes: FOC43_RS04850 [WP_002776060.1] or CCO77_RS02305

58. isohexadecanoyl-phosphatidate cytidylyltransferase, EC 2.7.7.41
   CTP + H+ + 1,2-diisohexadecanoyl-sn-glycerol 3-phosphate (14-methyl-pentadecanoyl, iso-C16) => CDP-1,2-diisohexadecanoylglycerol (14-methyl-pentadecanoyl, iso-C16) + Diphosphate  (cytosol)
   Genes: CCO77_RS06010 or WP_002780542.1

59. isohexadecanoyl-CDPdiacylglycerolsn-glycerol-3-phosphate 3-phosphatidyltransferase, EC 2.7.8.5
   CDP-1,2-diisohexadecanoylglycerol (14-methyl-pentadecanoyl, iso-C16) + Glycerol 3-phosphate => CMP + H+ + Phosphatidylglycerophosphate (14-methylpentadecanoyl, iso-C16)  (cytosol)
   Genes: CCO77_RS06435 or pgsA [WP_002777068.1]

60. isohexadecanoyl-Phosphatidylglycerophosphate phosphohydrolase, EC 3.1.3.27
   H2O + Phosphatidylglycerophosphate (14-methylpentadecanoyl, iso-C16) => Phosphatidylglycerol (14-methylpentadecanoyl, iso-C16) + phosphate  (cytosol)
   Genes: WP_002793430.1 or CCO77_RS07840

61. isohexadecanoyl-CDPdiacylglycerol-serine O-phosphatidyltransferase, EC 2.7.8.8
   CDP-1,2-diisohexadecanoylglycerol (14-methyl-pentadecanoyl, iso-C16) + L-serine => CMP + H+ + Phosphatidylserine (14-methyl-pentadecanoyl, iso-C16)  (cytosol)
   Genes: CCO77_RS03885 or pssA [WP_002777189.1]

62. isohexadecanoyl-phosphatidylserine decarboxylase, EC 4.1.1.65
   H+ + Phosphatidylserine (14-methyl-pentadecanoyl, iso-C16) => CO2 + Phosphatidylethanolamine (14-methyl-pentadecanoyl, iso-C16)  (cytosol)
   Genes: CCO77_RS01675 or FOC43_RS02045 [WP_002780656.1] or WP_002831969.1

63. isohexadecanoyl-glycerol-3-phosphate O-acyltransferase, EC 2.3.1.15
   Glycerol 3-phosphate + H+ + fa6coa,Iso-C16:0 CoA Isohexadecanoyl-CoA => 1-isohexadecanoyl-sn-glycerol 3-phosphate (14-methyl-pentadecanoyl, iso-C16) + CoA  (cytosol)
   Genes: plsY [WP_002778250.1] or (CCO77_RS07265 and CCO77_RS07405)

64. anteisopentadecanoyl-1-acylglycerol-3-phosphate O-acyltransferase, EC 2.3.1.51
   1-anteisopentadecanoyl-sn-glycerol 3-phosphate (12-methyl-tetradecanoyl, anteiso-C15) + fa4coa,Anteiso-C15:0 CoA Anteisopentadecanoyl-CoA => CoA + H+ + 1,2-dianteisopentadecanoyl-sn-glycerol 3-phosphate (12-methyl-tetradecanoyl, anteiso-C15)  (cytosol)
   Genes: FOC43_RS04850 [WP_002776060.1] or CCO77_RS02305

65. anteisopentadecanoyl-phosphatidate cytidylyltransferase, EC 2.7.7.41
   CTP + H+ + 1,2-dianteisopentadecanoyl-sn-glycerol 3-phosphate (12-methyl-tetradecanoyl, anteiso-C15) => CDP-1,2-dianteisopentadecanoylglycerol (12-methyl-tetradecanoyl, anteiso-C15) + Diphosphate  (cytosol)
   Genes: CCO77_RS06010 or WP_002780542.1

66. anteisopentadecanoyl-CDPdiacylglycerolsn-glycerol-3-phosphate 3-phosphatidyltransferase, EC 2.7.8.5
   CDP-1,2-dianteisopentadecanoylglycerol (12-methyl-tetradecanoyl, anteiso-C15) + Glycerol 3-phosphate => CMP + H+ + Phosphatidylglycerophosphate (12-methyl-tetradecanoyl, anteiso-C15)  (cytosol)
   Genes: pgsA [WP_002777068.1] or CCO77_RS06435

67. anteisopentadecanoyl-Phosphatidylglycerophosphate phosphohydrolase, EC 3.1.3.27
   H2O + Phosphatidylglycerophosphate (12-methyl-tetradecanoyl, anteiso-C15) => Phosphatidylglycerol (12-methyl-tetradecanoyl, anteiso-C15) + phosphate  (cytosol)
   Genes: WP_002793430.1 or CCO77_RS07840

68. anteisopentadecanoyl-CDPdiacylglycerol-serine O-phosphatidyltransferase, EC 2.7.8.8
   CDP-1,2-dianteisopentadecanoylglycerol (12-methyl-tetradecanoyl, anteiso-C15) + L-serine => CMP + H+ + Phosphatidylserine (12-methyl-tetradecanoyl, anteiso-C15)  (cytosol)
   Genes: pssA [WP_002777189.1] or CCO77_RS03885

69. anteisopentadecanoyl-phosphatidylserine decarboxylase, EC 4.1.1.65
   H+ + Phosphatidylserine (12-methyl-tetradecanoyl, anteiso-C15) => CO2 + Phosphatidylethanolamine (12-methyl-tetradecanoyl, anteiso-C15)  (cytosol)
   Genes: CCO77_RS01675 or WP_002831969.1 or FOC43_RS02045 [WP_002780656.1]

70. anteisopentadecanoyl-glycerol-3-phosphate O-acyltransferase, EC 2.3.1.15
   fa4coa,Anteiso-C15:0 CoA Anteisopentadecanoyl-CoA + Glycerol 3-phosphate + H+ => 1-anteisopentadecanoyl-sn-glycerol 3-phosphate (12-methyl-tetradecanoyl, anteiso-C15) + CoA  (cytosol)
   Genes: plsY [WP_002778250.1] or (CCO77_RS07405 and CCO77_RS07265)

71. anteisoheptadecanoyl-1-acylglycerol-3-phosphate O-acyltransferase, EC 2.3.1.51
   1-anteisoheptadecanoyl-sn-glycerol 3-phosphate (14-methyl-hexadecanoyl, anteiso-C17) + fa12coa,Anteiso-C17:0 CoA Anteisoheptadecanoyl-CoA => CoA + 1,2-dianteisoheptadecanoyl-sn-glycerol 3-phosphate (14-methyl-hexadecanoyl, anteiso-C17)  (cytosol)
   Genes: CCO77_RS02305 or FOC43_RS04850 [WP_002776060.1]

72. anteisoheptadecanoyl-phosphatidate cytidylyltransferase, EC 2.7.7.41
   CTP + H+ + 1,2-dianteisoheptadecanoyl-sn-glycerol 3-phosphate (14-methyl-hexadecanoyl, anteiso-C17) => CDP-1,2-dianteisoheptadecanoylglycerol (14-methyl-hexadecanoyl, anteiso-C17) + Diphosphate  (cytosol)
   Genes: WP_002780542.1 or CCO77_RS06010

73. anteisoheptadecanoyl-CDPdiacylglycerolsn-glycerol-3-phosphate 3-phosphatidyltransferase, EC 2.7.8.5
   CDP-1,2-dianteisoheptadecanoylglycerol (14-methyl-hexadecanoyl, anteiso-C17) + Glycerol 3-phosphate => CMP + H+ + Phosphatidylglycerophosphate (14-methyl-hexadecanoyl, anteiso-C17)  (cytosol)
   Genes: pgsA [WP_002777068.1] or CCO77_RS06435

74. anteisoheptadecanoyl-Phosphatidylglycerophosphate phosphohydrolase, EC 3.1.3.27
   H2O + Phosphatidylglycerophosphate (14-methyl-hexadecanoyl, anteiso-C17) => Phosphatidylglycerol (14-methyl-hexadecanoyl, anteiso-C17) + phosphate  (cytosol)
   Genes: CCO77_RS07840 or WP_002793430.1

75. anteisoheptadecanoyl-CDPdiacylglycerol-serine O-phosphatidyltransferase, EC 2.7.8.8
   CDP-1,2-dianteisoheptadecanoylglycerol (14-methyl-hexadecanoyl, anteiso-C17) + L-serine => CMP + H+ + Phosphatidylserine (14-methyl-hexadecanoyl, anteiso-C17)  (cytosol)
   Genes: CCO77_RS03885 or pssA [WP_002777189.1]

76. anteisoheptadecanoyl-phosphatidylserine decarboxylase, EC 4.1.1.65
   H+ + Phosphatidylserine (14-methyl-hexadecanoyl, anteiso-C17) => CO2 + Phosphatidylethanolamine (14-methyl-hexadecanoyl, anteiso-C17)  (cytosol)
   Genes: CCO77_RS01675 or WP_002831969.1 or FOC43_RS02045 [WP_002780656.1]

77. anteisoheptadecanoyl-glycerol-3-phosphate O-acyltransferase, EC 2.3.1.15
   fa12coa,Anteiso-C17:0 CoA Anteisoheptadecanoyl-CoA + Glycerol 3-phosphate => 1-anteisoheptadecanoyl-sn-glycerol 3-phosphate (14-methyl-hexadecanoyl, anteiso-C17) + CoA  (cytosol)
   Genes: plsY [WP_002778250.1] or (CCO77_RS07265 and CCO77_RS07405)

78. N-Acyl-L-amino-acid amidohydrolase
   N-Acyl-L-amino acid + H2O <=> R total + H+ + L-2-Amino acid  (cytosol)
   Genes: WP_002830927.1

79. 6-carboxyhexanoate-CoA ligase, EC 6.2.1.14
   ATP + CoA + Pimelate => AMP + Pimeloyl-CoA + Diphosphate  (cytosol)

80. Choline dehydrogenase (NADP)
   Choline + NADP+ <=> betaine aldehyde + H+ + NADPH  (cytosol)
   Genes: CCO77_RS00110 or WP_002832443.1

81. diacylglycerol kinase (n-C12:0), EC 2.7.1.107
   1,2-Diacyl-sn-glycerol (didodecanoyl, n-C12:0) + ATP => ADP + H+ + 1,2-didodecanoyl-sn-glycerol 3-phosphate  (cytosol)
   Genes: FOC43_RS06245 [WP_002778018.1] or CCO77_RS01310

82. CDP-diacylglycerol synthetase (n-C12:0), EC 2.7.7.41
   CTP + H+ + 1,2-didodecanoyl-sn-glycerol 3-phosphate => CDP-1,2-didodecanoylglycerol + Diphosphate  (cytosol)
   Genes: CCO77_RS06010 or WP_002780542.1

83. Phosphatidylglycerol synthase (n-C12:0), EC 2.7.8.5
   CDP-1,2-didodecanoylglycerol + Glycerol 3-phosphate => CMP + H+ + Phosphatidylglycerophosphate (didodecanoyl, n-C12:0)  (cytosol)
   Genes: CCO77_RS06435 or pgsA [WP_002777068.1]

84. phosphatidylglycerol phosphate phosphatase (n-C14:0), EC 3.1.3.27
   H2O + Phosphatidylglycerophosphate (didodecanoyl, n-C12:0) => Phosphatidylglycerol (didodecanoyl, n-C12:0) + phosphate  (cytosol)
   Genes: CCO77_RS07840 or WP_002793430.1

85. Phosphatidylserine syntase (n-C12:0), EC 2.7.8.8
   CDP-1,2-didodecanoylglycerol + L-serine => CMP + H+ + phosphatidylserine (didodecanoyl, n-C12:0)  (cytosol)
   Genes: CCO77_RS03885 or pssA [WP_002777189.1]

86. Phosphatidylserine decarboxylase (n-C12:0), EC 4.1.1.65
   H+ + phosphatidylserine (didodecanoyl, n-C12:0) => CO2 + phosphatidylethanolamine (didodecanoyl, n-C12:0)  (cytosol)
   Genes: WP_002831969.1 or FOC43_RS02045 [WP_002780656.1] or CCO77_RS01675

87. diacylglycerol kinase (n-C14:0), EC 2.7.1.107
   1,2-Diacyl-sn-glycerol (ditetradecanoyl, n-C14:0) + ATP => ADP + H+ + 1,2-ditetradecanoyl-sn-glycerol 3-phosphate  (cytosol)
   Genes: FOC43_RS06245 [WP_002778018.1] or CCO77_RS01310

88. diacylglycerol kinase (n-C14:1), EC 2.7.1.107
   1,2-Diacyl-sn-glycerol (ditetradec-7-enoyl, n-C14:1) + ATP => ADP + H+ + 1,2-ditetradec-7-enoyl-sn-glycerol 3-phosphate  (cytosol)
   Genes: CCO77_RS01310 or FOC43_RS06245 [WP_002778018.1]

89. CDP-diacylglycerol synthetase (n-C14:1), EC 2.7.7.41
   CTP + H+ + 1,2-ditetradec-7-enoyl-sn-glycerol 3-phosphate => CDP-1,2-ditetradec-7-enoylglycerol + Diphosphate  (cytosol)
   Genes: CCO77_RS06010 or WP_002780542.1

90. Phosphatidylglycerol synthase (n-C14:1), EC 2.7.8.5
   CDP-1,2-ditetradec-7-enoylglycerol + Glycerol 3-phosphate => CMP + H+ + Phosphatidylglycerophosphate (ditetradec-7-enoyl, n-C14:1)  (cytosol)
   Genes: pgsA [WP_002777068.1] or CCO77_RS06435

91. phosphatidylglycerol phosphate phosphatase (n-C14:1), EC 3.1.3.27
   H2O + Phosphatidylglycerophosphate (ditetradec-7-enoyl, n-C14:1) => Phosphatidylglycerol (ditetradec-7-enoyl, n-C14:1) + phosphate  (cytosol)
   Genes: WP_002793430.1 or CCO77_RS07840

92. Phosphatidylserine syntase (n-C14:1), EC 2.7.8.8
   CDP-1,2-ditetradec-7-enoylglycerol + L-serine => CMP + H+ + phosphatidylserine (ditetradec-7-enoyl, n-C14:1)  (cytosol)
   Genes: pssA [WP_002777189.1] or CCO77_RS03885

93. Phosphatidylserine decarboxylase (n-C14:1), EC 4.1.1.65
   H+ + phosphatidylserine (ditetradec-7-enoyl, n-C14:1) => CO2 + phosphatidylethanolamine (ditetradec-7-enoyl, n-C14:1)  (cytosol)
   Genes: CCO77_RS01675 or WP_002831969.1 or FOC43_RS02045 [WP_002780656.1]

94. diacylglycerol kinase (n-C16:0), EC 2.7.1.107
   1,2-Diacyl-sn-glycerol (dihexadecanoyl, n-C16:0) + ATP => ADP + H+ + 1,2-dihexadecanoyl-sn-glycerol 3-phosphate  (cytosol)
   Genes: FOC43_RS06245 [WP_002778018.1] or CCO77_RS01310

95. diacylglycerol kinase (n-C16:1), EC 2.7.1.107
   1,2-Diacyl-sn-glycerol (dihexadec-9-enoyl, n-C16:1) + ATP => ADP + H+ + 1,2-dihexadec-9-enoyl-sn-glycerol 3-phosphate  (cytosol)
   Genes: FOC43_RS06245 [WP_002778018.1] or CCO77_RS01310

96. CDP-diacylglycerol synthetase (n-C16:1), EC 2.7.7.41
   CTP + H+ + 1,2-dihexadec-9-enoyl-sn-glycerol 3-phosphate => CDP-1,2-dihexadec-9-enoylglycerol + Diphosphate  (cytosol)
   Genes: WP_002780542.1 or CCO77_RS06010

97. Phosphatidylglycerol synthase (n-C16:1), EC 2.7.8.5
   CDP-1,2-dihexadec-9-enoylglycerol + Glycerol 3-phosphate => CMP + H+ + Phosphatidylglycerophosphate (dihexadec-9-enoyl, n-C16:1)  (cytosol)
   Genes: pgsA [WP_002777068.1] or CCO77_RS06435

98. phosphatidylglycerol phosphate phosphatase (n-C16:1), EC 3.1.3.27
   H2O + Phosphatidylglycerophosphate (dihexadec-9-enoyl, n-C16:1) => Phosphatidylglycerol (dihexadec-9-enoyl, n-C16:1) + phosphate  (cytosol)
   Genes: CCO77_RS07840 or WP_002793430.1

99. Phosphatidylserine syntase (n-C16:1), EC 2.7.8.8
   CDP-1,2-dihexadec-9-enoylglycerol + L-serine => CMP + H+ + phosphatidylserine (dihexadec-9-enoyl, n-C16:1)  (cytosol)
   Genes: pssA [WP_002777189.1] or CCO77_RS03885

100. Phosphatidylserine decarboxylase (n-C16:1), EC 4.1.1.65
   H+ + phosphatidylserine (dihexadec-9-enoyl, n-C16:1) => CO2 + phosphatidylethanolamine (dihexadec-9enoyl, n-C16:1)  (cytosol)
   Genes: WP_002831969.1 or FOC43_RS02045 [WP_002780656.1] or CCO77_RS01675

101. diacylglycerol kinase (n-C18:0), EC 2.7.1.107
   1,2-Diacyl-sn-glycerol (dioctadecanoyl, n-C18:0) + ATP => ADP + H+ + 1,2-dioctadecanoyl-sn-glycerol 3-phosphate  (cytosol)
   Genes: CCO77_RS01310 or FOC43_RS06245 [WP_002778018.1]

102. diacylglycerol kinase (n-C18:1), EC 2.7.1.107
   1,2-Diacyl-sn-glycerol (dioctadec-11-enoyl, n-C18:1) + ATP => ADP + H+ + 1,2-dioctadec-11-enoyl-sn-glycerol 3-phosphate  (cytosol)
   Genes: CCO77_RS01310 or FOC43_RS06245 [WP_002778018.1]

103. CDP-diacylglycerol synthetase (n-C18:1), EC 2.7.7.41
   CTP + H+ + 1,2-dioctadec-11-enoyl-sn-glycerol 3-phosphate => CDP-1,2-dioctadec-11-enoylglycerol + Diphosphate  (cytosol)
   Genes: CCO77_RS06010 or WP_002780542.1

104. Phosphatidylglycerol synthase (n-C18:1), EC 2.7.8.5
   CDP-1,2-dioctadec-11-enoylglycerol + Glycerol 3-phosphate => CMP + H+ + Phosphatidylglycerophosphate (dioctadec-11-enoyl, n-C18:1)  (cytosol)
   Genes: CCO77_RS06435 or pgsA [WP_002777068.1]

105. phosphatidylglycerol phosphate phosphatase (n-C18:1), EC 3.1.3.27
   H2O + Phosphatidylglycerophosphate (dioctadec-11-enoyl, n-C18:1) => Phosphatidylglycerol (dioctadec-11-enoyl, n-C18:1) + phosphate  (cytosol)
   Genes: CCO77_RS07840 or WP_002793430.1

106. Phosphatidylserine syntase (n-C18:1), EC 2.7.8.8
   CDP-1,2-dioctadec-11-enoylglycerol + L-serine => CMP + H+ + phosphatidylserine (dioctadec-11-enoyl, n-C18:1)  (cytosol)
   Genes: pssA [WP_002777189.1] or CCO77_RS03885

107. Phosphatidylserine decarboxylase (n-C18:1), EC 4.1.1.65
   H+ + phosphatidylserine (dioctadec-11-enoyl, n-C18:1) => CO2 + phosphatidylethanolamine (dioctadec-11-enoyl, n-C18:1)  (cytosol)
   Genes: CCO77_RS01675 or FOC43_RS02045 [WP_002780656.1] or WP_002831969.1

108. Ethanolamine-Phosphate Cytidylyltransferase, EC 2.7.7.14
   (2-Aminoethyl)phosphonate + CTP + H+ => CMP-2-aminoethylphosphonate + Diphosphate  (cytosol)
   Genes: CCO77_RS03250

109. glycerol-3-phosphate acyltransferase (C12:0), EC 2.3.1.15
   Dodecanoyl-ACP (n-C12:0ACP) + Glycerol 3-phosphate => 1-acyl-sn-glycerol 3-phosphate(2-) + acyl carrier protein  (cytosol)
   Genes: plsY [WP_002778250.1] or (CCO77_RS07405 and CCO77_RS07265)

110. 1-tetradecanoyl-sn-glycerol 3-phosphate O-acyltransferase (n-C12:0), EC 2.3.1.51
   1-acyl-sn-glycerol 3-phosphate(2-) + Dodecanoyl-ACP (n-C12:0ACP) => acyl carrier protein + 1,2-didodecanoyl-sn-glycerol 3-phosphate  (cytosol)
   Genes: FOC43_RS04850 [WP_002776060.1] or CCO77_RS02305

111. glycerol-3-phosphate acyltransferase (C14:0), EC 2.3.1.15
   Glycerol 3-phosphate + Myristoyl-ACP (n-C14:0ACP) => 1-tetradecanoyl-sn-glycerol 3-phosphate + acyl carrier protein  (cytosol)
   Genes: plsY [WP_002778250.1] or (CCO77_RS07405 and CCO77_RS07265)

112. 1-tetradecanoyl-sn-glycerol 3-phosphate O-acyltransferase (n-C14:0), EC 2.3.1.51
   1-tetradecanoyl-sn-glycerol 3-phosphate + Myristoyl-ACP (n-C14:0ACP) => acyl carrier protein + 1,2-ditetradecanoyl-sn-glycerol 3-phosphate  (cytosol)
   Genes: FOC43_RS04850 [WP_002776060.1] or CCO77_RS02305

113. glycerol-3-phosphate acyltransferase (C14:1), EC 2.3.1.15
   Glycerol 3-phosphate + cis-tetradec-7-enoyl-[acyl-carrier protein] (n-C14:1) => 1-tetradec-7-enoyl-sn-glycerol 3-phosphate + acyl carrier protein  (cytosol)
   Genes: plsY [WP_002778250.1] or (CCO77_RS07405 and CCO77_RS07265)

114. 1-tetradec-7-enoyl-sn-glycerol 3-phosphate O-acyltransferase (n-C14:1), EC 2.3.1.51
   1-tetradec-7-enoyl-sn-glycerol 3-phosphate + cis-tetradec-7-enoyl-[acyl-carrier protein] (n-C14:1) => acyl carrier protein + 1,2-ditetradec-7-enoyl-sn-glycerol 3-phosphate  (cytosol)
   Genes: CCO77_RS02305 or FOC43_RS04850 [WP_002776060.1]

115. glycerol-3-phosphate acyltransferase (C16:0), EC 2.3.1.15
   Glycerol 3-phosphate + Palmitoyl-ACP (n-C16:0ACP) => 1-hexadecanoyl-sn-glycerol 3-phosphate + acyl carrier protein  (cytosol)
   Genes: plsY [WP_002778250.1] or (CCO77_RS07265 and CCO77_RS07405)

116. 1-hexadecanoyl-sn-glycerol 3-phosphate O-acyltransferase (n-C16:0), EC 2.3.1.51
   1-hexadecanoyl-sn-glycerol 3-phosphate + Palmitoyl-ACP (n-C16:0ACP) => acyl carrier protein + 1,2-dihexadecanoyl-sn-glycerol 3-phosphate  (cytosol)
   Genes: CCO77_RS02305 or FOC43_RS04850 [WP_002776060.1]

117. glycerol-3-phosphate acyltransferase (C16:1), EC 2.3.1.15
   Glycerol 3-phosphate + cis-hexadec-9-enoyl-[acyl-carrier protein] (n-C16:1) => 1-hexadec-9-enoyl-sn-glycerol 3-phosphate + acyl carrier protein  (cytosol)
   Genes: plsY [WP_002778250.1] or (CCO77_RS07265 and CCO77_RS07405)

118. 1-hexadec-7-enoyl-sn-glycerol 3-phosphate O-acyltransferase (n-C16:1), EC 2.3.1.51
   1-hexadec-9-enoyl-sn-glycerol 3-phosphate + cis-hexadec-9-enoyl-[acyl-carrier protein] (n-C16:1) => acyl carrier protein + 1,2-dihexadec-9-enoyl-sn-glycerol 3-phosphate  (cytosol)
   Genes: FOC43_RS04850 [WP_002776060.1] or CCO77_RS02305

119. glycerol-3-phosphate acyltransferase (C18:0), EC 2.3.1.15
   Glycerol 3-phosphate + Octadecanoyl-ACP (n-C18:0ACP) => 1-octadecanoyl-sn-glycerol 3-phosphate + acyl carrier protein  (cytosol)
   Genes: plsY [WP_002778250.1] or (CCO77_RS07265 and CCO77_RS07405)

120. 1-octadecanoyl-sn-glycerol 3-phosphate O-acyltransferase (n-C18:0), EC 2.3.1.51
   1-octadecanoyl-sn-glycerol 3-phosphate + Octadecanoyl-ACP (n-C18:0ACP) => acyl carrier protein + 1,2-dioctadecanoyl-sn-glycerol 3-phosphate  (cytosol)
   Genes: CCO77_RS02305 or FOC43_RS04850 [WP_002776060.1]

121. glycerol-3-phosphate acyltransferase (C18:1), EC 2.3.1.15
   Glycerol 3-phosphate + cis-octadec-11-enoyl-[acyl-carrier protein] (n-C18:1) => 1-octadec-11-enoyl-sn-glycerol 3-phosphate + acyl carrier protein  (cytosol)
   Genes: plsY [WP_002778250.1] or (CCO77_RS07405 and CCO77_RS07265)

122. 1-octadec-7-enoyl-sn-glycerol 3-phosphate O-acyltransferase (n-C18:1), EC 2.3.1.51
   1-octadec-11-enoyl-sn-glycerol 3-phosphate + cis-octadec-11-enoyl-[acyl-carrier protein] (n-C18:1) => acyl carrier protein + 1,2-dioctadec-11-enoyl-sn-glycerol 3-phosphate  (cytosol)
   Genes: CCO77_RS02305 or FOC43_RS04850 [WP_002776060.1]

123. Glycerol-3-Phosphate Dehydrogenase (NAD), EC 1.1.1.94
   Glycerol 3-phosphate + NAD+ <=> Dihydroxyacetone phosphate + H+ + NADH  (cytosol)
   Genes: CCO77_RS02475 or CCO77_RS02475

124. Acyl-CoA:glycerone-phosphate O-acyltransferase
   Acyl coenzyme A + Dihydroxyacetone phosphate <=> 1-acylglycerone 3-phosphate(2-) + CoA + H+  (cytosol)
   Genes: WP_002779370.1 or CCO77_RS04135

125. glycerol-3-phosphate dehydrogenase (NADP), EC 1.1.1.94
   Glycerol 3-phosphate + NADP+ => Dihydroxyacetone phosphate + H+ + NADPH  (cytosol)
   Genes: CCO77_RS02475 or CCO77_RS02475

126. glycerol-3-phosphate dehydrogenase (ubiquinone-8), EC 1.1.99.5
   Glycerol 3-phosphate + Ubiquinone-8 => Dihydroxyacetone phosphate + Ubiquinol-8  (cytosol)
   Genes: FOC43_RS01685 [WP_002777349.1]

127. glycerol 3 phosphate dehydrogenase FAD irreversible
   FAD + Glycerol 3-phosphate => Dihydroxyacetone phosphate + FADH2  (cytosol)
   Genes: FOC43_RS01685 [WP_002777349.1]

128. Phosphatidylcholine:Sterol O-Acyltransferase, EC 2.3.1.43
   cholesterol + Phosphatidylcholine => lysophosphatidylcholine + cholesterol ester  (cytosol)
   Genes: CCO77_RS07530 or WP_002791312.1

129. Lysolecithin 2,3-acylmutase
   2-Acyl-Sn-Glycero-3-Phosphocholine <=> lysophosphatidylcholine  (cytosol)
   Genes: CCO77_RS07255 or glmM [WP_002780681.1] or CCO77_RS03265

130. anteisoheptadecanoyl-Diacylglycerol kinase, EC 2.7.1.107
   1,2-Dianteisoheptadecanoyl-sn-glycerol + ATP => ADP + H+ + 1,2-dianteisoheptadecanoyl-sn-glycerol 3-phosphate (14-methyl-hexadecanoyl, anteiso-C17)  (cytosol)
   Genes: FOC43_RS06245 [WP_002778018.1] or CCO77_RS01310

131. anteisopentadecanoyl-Diacylglycerol kinase, EC 2.7.1.107
   1,2-Dianteisopentadecanoyl-sn-glycerol + ATP => ADP + H+ + 1,2-dianteisopentadecanoyl-sn-glycerol 3-phosphate (12-methyl-tetradecanoyl, anteiso-C15)  (cytosol)
   Genes: CCO77_RS01310 or FOC43_RS06245 [WP_002778018.1]

132. isoheptadecanoyl-Diacylglycerol kinase, EC 2.7.1.107
   1,2-Diisoheptadecanoyl-sn-glycerol + ATP => ADP + H+ + 1,2-diisoheptadecanoyl-sn-glycerol 3-phosphate (15-methyl-hexadecanoyl, iso-C17)  (cytosol)
   Genes: FOC43_RS06245 [WP_002778018.1] or CCO77_RS01310

133. isohexadecanoyl-Diacylglycerol kinase, EC 2.7.1.107
   1,2-Diisohexadecanoyl-sn-glycerol + ATP => ADP + H+ + 1,2-diisohexadecanoyl-sn-glycerol 3-phosphate (14-methyl-pentadecanoyl, iso-C16)  (cytosol)
   Genes: CCO77_RS01310 or FOC43_RS06245 [WP_002778018.1]

134. isopentadecanoyl-Diacylglycerol kinase, EC 2.7.1.107
   1,2-Diisopentadecanoyl-sn-glycerol + ATP => ADP + H+ + 1,2-diisopentadecanoyl-sn-glycerol 3-phosphate (13-methyl-tetradecanoyl, iso-C15)  (cytosol)
   Genes: CCO77_RS01310 or FOC43_RS06245 [WP_002778018.1]

135. isotetradecanoyl-Diacylglycerol kinase, EC 2.7.1.107
   1,2-Diisotetradecanoyl-sn-glycerol + ATP => ADP + H+ + 1,2-diisotetradecanoyl-sn-glycerol 3-phosphate (12-methyl-tridecanoyl, iso-C14)  (cytosol)
   Genes: CCO77_RS01310 or FOC43_RS06245 [WP_002778018.1]

136. CTP:N-methylethanolamine-phosphate cytidylyltransferase
   N-methylethanolaminium phosphate(1-) + CTP + H+ <=> CDP-N-methylethanolamine + Diphosphate  (cytosol)
   Genes: CCO77_RS07855

137. Phosphoethanolamine Cytidyltransferase, EC 2.7.7.14
   CTP + O-phosphonatoethanaminium(1-) + H+ => CDP-ethanolamine(1-) + Diphosphate  (cytosol)
   Genes: CCO77_RS03250

138. Alkyl Acylglycerol Phosphoethanolamine Transferase
   1-alkyl 2-acylglycerol + CDP-ethanolamine(1-) + H+ => 1-alkyl 2-acylglycerol 3-phosphoethanolamine + CMP + H2O  (cytosol)
   Genes: mraY [WP_002778429.1] or CCO77_RS01900

Genes: WP_002832109.1, CCO77_RS00935, CCO77_RS02305, FOC43_RS04850, mraY, CCO77_RS01900, WP_002830927.1, CCO77_RS00110, WP_002832443.1, FOC43_RS06245, CCO77_RS01310, CCO77_RS06010, WP_002780542.1, CCO77_RS03250, plsY, CCO77_RS07405, CCO77_RS07265, CCO77_RS02475, FOC43_RS01685, WP_002779370.1, CCO77_RS04135, CCO77_RS07530, WP_002791312.1, CCO77_RS07255, glmM, CCO77_RS03265, CCO77_RS07855, CCO77_RS07840, WP_002793430.1, CCO77_RS06435, pgsA, WP_002831969.1, FOC43_RS02045, CCO77_RS01675, CCO77_RS03885, pssA

Subsystem: Glycerophospholipid metabolism